# Phosphatidylcholine Biosynthesis PC(20:1(11Z)/20:4(8Z,11Z,14Z,17Z)) (SMP0080734, PW081750)

Organism: Bos taurus
Category: Metabolic

## Summary
Phosphatidylcholines (PC) are a class of phospholipids that incorporate a phosphocholine headgroup into a diacylglycerol backbone. They are the most abundant phospholipid in eukaryotic cell membranes and has both structural and signalling roles. In eukaryotes, there exist two phosphatidylcholine biosynthesis pathways: the Kennedy pathway and the methylation pathway. The Kennedy pathway begins with the direct phosphorylation of free choline into phosphocholine followed by conversion into CDP-choline and subsequently phosphatidylcholine. It is the major synthesis route in animals. The methylation pathway involves the 3 successive methylations of phosphatidylethanolamine to form phosphatidylcholine. The first reaction of the Kennedy pathway involves the cytosol-localized enzyme choline/ethanolamine kinase catalyzing the conversion of choline into phosphocholine. Second, choline-phosphate cytidylyltransferase, localized to the endoplasmic reticulum membrane, catalyzes the conversion of phosphocholine to CDP-choline. Last, choline/ethanolaminephosphotransferase catalyzes phosphatidylcholine biosynthesis from CDP-choline. It requires either magnesium or manganese ions as cofactors. A parallel Kennedy pathway forms phosphatidylethanolamine from ethanolamine - the only difference being a different enzyme, ethanolamine-phosphate cytidylyltransferase, catalyzing the second step. Phosphatidylethanolamine is also synthesized from phosphatidylserine in the mitochondrial membrane by phosphatidylserine decarboxylase. Phosphatidylethanolamine funnels into the methylation pathway in which phosphatidylethanolamine N-methyltransferase (PEMT) then catalyzes three sequential N-methylation steps to convert phosphatidylethanolamine to phosphatidylcholine. PEMT uses S-adenosyl-L-methionine as a methyl donor.

## Proteins
Phosphatidylethanolamine N-methyltransferase (PEMT, Q7YRH6); Phosphatidylserine decarboxylase proenzyme, mitochondrial (PISD, Q58DH2); Ethanolamine-phosphate cytidylyltransferase (PCYT2, Q5EA75); Choline kinase alpha (CHKA, F1MI39); Ethanolaminephosphotransferase 1 (SELENOI, Q17QM4)

## Metabolites
Adenosine diphosphate; Adenosine triphosphate; CDP-Choline; CDP-Ethanolamine; Carbon dioxide; Choline; Cytidine monophosphate; Cytidine triphosphate; DG(20:1(11Z)/20:4(8Z,11Z,14Z,17Z)/0:0); Ethanolamine; Hydrogen Ion; O-Phosphoethanolamine; PC(20:1(11Z)/20:4(8Z,11Z,14Z,17Z)); PE(20:1(11Z)/20:4(8Z,11Z,14Z,17Z)); PE-NMe(20:1(11Z)/20:4(8Z,11Z,14Z,17Z)); PE-NMe2(20:1(11Z)/20:4(8Z,11Z,14Z,17Z)); PS(20:1(11Z)/20:4(8Z,11Z,14Z,17Z)); Phosphorylcholine; Pyrophosphate; S-Adenosylhomocysteine; S-Adenosylmethionine

## Reactions and transport
1. PS(20:1(11Z)/20:4(8Z,11Z,14Z,17Z)) => Carbon dioxide + PE(20:1(11Z)/20:4(8Z,11Z,14Z,17Z)); catalysed by Phosphatidylserine decarboxylase proenzyme, mitochondrial (PISD)
2. Transport: PE(20:1(11Z)/20:4(8Z,11Z,14Z,17Z)) [Mitochondrial Inner Membrane] => PE(20:1(11Z)/20:4(8Z,11Z,14Z,17Z)) [Mitochondrial membrane]
3. Transport: PE(20:1(11Z)/20:4(8Z,11Z,14Z,17Z)) [Endoplasmic Reticulum Membrane] => PE(20:1(11Z)/20:4(8Z,11Z,14Z,17Z)) [Mitochondrial membrane]
4. PE(20:1(11Z)/20:4(8Z,11Z,14Z,17Z)) + S-Adenosylmethionine => S-Adenosylhomocysteine + PE-NMe(20:1(11Z)/20:4(8Z,11Z,14Z,17Z)); catalysed by Phosphatidylethanolamine N-methyltransferase (PEMT)
5. PE-NMe(20:1(11Z)/20:4(8Z,11Z,14Z,17Z)) + S-Adenosylmethionine => S-Adenosylhomocysteine + PE-NMe2(20:1(11Z)/20:4(8Z,11Z,14Z,17Z)); catalysed by Phosphatidylethanolamine N-methyltransferase (PEMT); EC 2.1.1.71
6. PE-NMe2(20:1(11Z)/20:4(8Z,11Z,14Z,17Z)) + S-Adenosylmethionine => S-Adenosylhomocysteine + PC(20:1(11Z)/20:4(8Z,11Z,14Z,17Z)); catalysed by Phosphatidylethanolamine N-methyltransferase (PEMT); EC 2.1.1.71
7. Transport: PC(20:1(11Z)/20:4(8Z,11Z,14Z,17Z)) [Endoplasmic Reticulum Membrane] => PC(20:1(11Z)/20:4(8Z,11Z,14Z,17Z)) [Mitochondrial membrane]
8. Ethanolamine + Adenosine triphosphate => Adenosine diphosphate + Hydrogen Ion + O-Phosphoethanolamine; catalysed by Choline kinase alpha (CHKA); EC 2.7.1.82
9. Cytidine triphosphate + O-Phosphoethanolamine => CDP-Ethanolamine + Pyrophosphate; catalysed by Ethanolamine-phosphate cytidylyltransferase (PCYT2); EC 2.7.7.14
10. DG(20:1(11Z)/20:4(8Z,11Z,14Z,17Z)/0:0) + CDP-Ethanolamine => Cytidine monophosphate + PE(20:1(11Z)/20:4(8Z,11Z,14Z,17Z)); catalysed by Ethanolaminephosphotransferase 1 (SELENOI)
11. Choline + Adenosine triphosphate => Adenosine diphosphate + Phosphorylcholine; catalysed by Choline kinase alpha (CHKA)
12. Cytidine triphosphate + Phosphorylcholine => CDP-Choline + Pyrophosphate; catalysed by Ethanolamine-phosphate cytidylyltransferase (PCYT2); EC 2.7.7.15
13. DG(20:1(11Z)/20:4(8Z,11Z,14Z,17Z)/0:0) + CDP-Choline => Cytidine monophosphate + Hydrogen Ion + PC(20:1(11Z)/20:4(8Z,11Z,14Z,17Z)); catalysed by Ethanolaminephosphotransferase 1 (SELENOI)